Taurine and hypotaurine metabolism in Auritidibacter ignavus
Subsystem of 678932.3 (emmamglass/ProbioticsAndWomensHealth), a genome-scale metabolic model of Auritidibacter ignavus. It holds 4 reactions and 4 genes.
The model file names no subsystems; reactions are grouped by the subsystem or pathway that their identifiers have in BiGG, VMH, KEGG or MetaCyc, so a group may be only a fragment of its pathway.
Identifiers like aul:DCC27_008475 are KEGG genes, often of other species, which seem to stand in for this genome's matching genes.

- ATP + Acetate ⇌ Acetylphosphate + ADP in the cytosol. Acetate Kinase (Ec:2.7.2.1) (EC 2.7.2.15), encoded by aul:DCC27_008475.
- Phosphate + Acetyl-CoA ⇌ CoA + Acetylphosphate in the cytosol. Acetyl-Coa:Phosphate Acetyltransferase (EC 2.3.1.8), encoded by aul:DCC27_008470.
- Taurine + (5-L-Glutamyl)-peptide ⇌ 5-Glutamyl-taurine + Peptide in the cytosol. (5-L-Glutamyl)-Peptide:Taurine 5-Glutamyltransferase (EC 2.3.2.2), encoded by cig:E7741_11700.
- 2-Oxoglutarate + Taurine ⇌ Sulfoacetaldehyde + L-Glutamate in the cytosol. Taurine:2-oxoglutarate aminotransferase (EC 2.6.1.55), encoded by aul:DCC27_007005.